Peptidoglycan biosynthesis in an organism or community that the file does not name
Subsystem of gapfilled_cpd00056_c0 (C-CoMP-STC/GEM-mit1002), a genome-scale metabolic model of an organism or community that the file does not name. It holds 7 reactions and 6 genes.
The model file names no subsystems; reactions are grouped by the subsystem or pathway that their identifiers have in BiGG, VMH, KEGG or MetaCyc, so a group may be only a fragment of its pathway.

- ATP + Ala-Ala + UDP-N-acetylmuramoyl-L-alanyl-gamma-D-glutamyl-L-lysine => ADP + Phosphate + H+ + UDPMurAc(oyl-L-Ala-D-gamma-Glu-L-Lys-D-Ala-D-Ala) in the cytosol. UDP-N-acetylmuramoyl-L-alanyl-D-glutamyl-L-lysine:alanyl-D-alanine (EC 6.3.2.10), encoded by 2926.
- Undecaprenylphosphate + UDPMurAc(oyl-L-Ala-D-gamma-Glu-L-Lys-D-Ala-D-Ala) <=> UMP + MurAc(oyl-L-Ala-D-gamma-Glu-L-Lys-D-Ala-D-Ala)-diphospho- undecaprenol in the cytosol. UDPMurAc(oyl-L-Ala-D-gamma-Glu-L-Lys-D-Ala-D-Ala):undecaprenyl-phosphate phospho-N-acetylmuramoyl-pentapeptide-transferase (EC 2.7.8.13), encoded by 2925.
- Undecaprenylphosphate + UDP-N-acetylmuramoyl-L-alanyl-D-glutamyl-6-carboxy-L-lysyl-D-alanyl- D-alanine <=> UMP + Undecaprenyl-diphospho-N-acetylmuramoyl-L-alanyl-D-glutamyl-meso-2-6-diaminopimeloyl-D-alanyl-D-alanine in the cytosol. UDP-N-acetylmuramoyl-L-alanyl-gamma-D-glutamyl-meso-2,6-diaminopimeloyl-D-alanyl-D-alanine:undecaprenyl-phosphate phospho-N-acetylmuramoyl-pentapeptide-transferase (EC 2.7.8.13), encoded by 2925.
- UDP-N-acetylglucosamine + Undecaprenyl-diphospho-N-acetylmuramoyl-L-alanyl-D-glutamyl-meso-2-6-diaminopimeloyl-D-alanyl-D-alanine <=> UDP + Undecaprenyl-diphospho-N-acetylmuramoyl--N-acetylglucosamine-L-ala-D-glu-meso-2-6-diaminopimeloyl-D-ala-D-ala in the cytosol. UDP-N-acetyl-D-glucosamine:undecaprenyl-diphospho-N-acetylmuramoyl-L-alanyl-gamma-D-glutamyl-meso-2,6-diaminopimeloyl-D-alanyl-D-alanine 4-beta-N-acetylglucosaminlytransferase (EC 2.4.1.227), encoded by 2922.
- UDP-N-acetylglucosamine + MurAc(oyl-L-Ala-D-gamma-Glu-L-Lys-D-Ala-D-Ala)-diphospho- undecaprenol <=> UDP + Undecaprenyl-diphospho-N-acetylmuramoyl-(N-acetylglucosamine)-L-alanyl-gamma-D-glutamyl-L-lysyl-D-alanyl-D-alanine in the cytosol. UDP-N-acetyl-D-glucosamine:N-acetyl-alpha-D-muramyl(oyl-L-Ala-gamma-D-Glu-L-Lys-D-Ala-D-Ala)-diphosphoundecaprenol 4-beta-N-acetylglucosaminlytransferase (EC 2.4.1.227), encoded by 2922.
- ATP + NH3 + Undecaprenyl-diphospho-N-acetylmuramoyl-(N-acetylglucosamine)-L-alanyl-gamma-D-glutamyl-L-lysyl-D-alanyl-D-alanine => ADP + Phosphate + H+ + Undecaprenyl-diphospho-N-acetylmuramoyl-(N-acetylglucosamine)-L-alanyl-D-isoglutaminyl-L-lysyl-D-alanyl-D-alanine in the cytosol. Undecaprenyl-diphospho-N-acetylmuramoyl-(N-acetylglucosamine)-L-alanyl-gamma-D-glutamyl-L-lysyl-D-alanyl-D-alanine:ammonia ligase (ADP-forming) (EC 6.3.5.-), encoded by 3079.
- H2O + Bactoprenyl diphosphate => Phosphate + 2 H+ + Undecaprenylphosphate in the cytosol. Undecaprenyl-diphosphate phosphohydrolase (EC 3.6.1.27), encoded by 2357 or 722.

Genes: 2922, 2925, 3079, 2926, 2357, 722